One subsystem of Results_151015_negative_control_0.25_iMM904_NADcorrected_1127_FTHFLm_g_m_n_c (tlawrence3/Tasmanian-Devil), a genome-scale metabolic model of Saccharomyces cerevisiae S288C: 3 reactions and 3 genes.
The model file names no subsystems; reactions are grouped by the subsystem or pathway that their identifiers have in BiGG, VMH, KEGG or MetaCyc, so a group may be only a fragment of its pathway.

1. Mannose 1 phosphate guanylyltransferase, EC 2.7.7.13
   GMP + D Mannose 1 phosphate => GDP D mannose  (cytosol)
   Genes: PSA1

2. D sorbitol reductase, EC 1.1.1.19, 1.1.1.2, 1.1.1.21
   D_Glucose => D_Sorbitol  (cytosol)
   Genes: GRE3

3. D sorbitol dehydrogenase  D fructose producing, EC 1.1.1.14, 1.1.1.15
   D_Sorbitol => D_Fructose  (cytosol)
   Genes: SOR1

Genes: PSA1, SOR1, GRE3

Subsystem: Fructose and mannose metabolism